Cysteine Metabolism in Pseudomonas aeruginosa PAO1
Subsystem of pair7_40-310GAP (csiro/PLUM), a genome-scale metabolic model of Pseudomonas aeruginosa PAO1. It holds 7 reactions and 12 genes.
The model file names no subsystems; reactions are grouped by the subsystem or pathway that their identifiers have in BiGG, VMH, KEGG or MetaCyc, so a group may be only a fragment of its pathway.

reaction | equation | compartment | EC | gene rule | PMID
sulfate adenylyltransferase | ATP + GTP + H2O + Sulfate -> Adenosine 5'-phosphosulfate + GDP + Phosphate + Diphosphate | cytosol | 2.7.7.4 | cysD [PA4443] and cysN [PA4442] | -
adenylyl-sulfate kinase | Adenosine 5'-phosphosulfate + ATP -> ADP + H+ + 3'-Phosphoadenylyl sulfate | cytosol | 2.7.1.25 | cysC [PA1393] | -
phosphoadenylyl-sulfate reductase (thioredoxin) | 3'-Phosphoadenylyl sulfate + Reduced thioredoxin -> 2 H+ + Adenosine 3',5'-bisphosphate + Sulfite + Oxidized thioredoxin | cytosol | 1.8.4.8 | cysH [PA1756] | -
3',5'-bisphosphate nucleotidase | H2O + Adenosine 3',5'-bisphosphate -> AMP + Phosphate | cytosol | 3.1.3.7, 3.1.3.97 | cysQ [PA5175] | -
sulfite reductase (NADPH2) | 3 H2O + Hydrogen sulfide + 3 NADP+ <-> 4 H+ + 3 NADPH + Sulfite | cytosol | 1.8.1.2 | cysI [PA1838] or PA2906 or PA4130 | -
serine O-acetyltransferase | Acetyl-CoA + L-Serine <-> O-Acetyl-L-serine + CoA | cytosol | 2.3.1.30 | cysE [PA3816] | -
cysteine synthase | O-Acetyl-L-serine + Hydrogen sulfide -> Acetate + L-Cysteine | cytosol | 2.5.1.47, 2.5.1.65 | PA2104 or cysK [PA2709] or cysM [PA0932] | -

Genes: cysC, cysQ, PA2104, cysK, cysM, cysH, cysD, cysN, cysE, cysI, PA2906, PA4130